Glycine and Serine Metabolism in an organism or community that the file does not name
Subsystem of NP_bin_49_pep (JianfengLiu1/Biohydrogen_GEMs_iMeta), a genome-scale metabolic model of an organism or community that the file does not name. It holds 7 reactions and 5 genes.
The model file names no subsystems; reactions are grouped by the subsystem or pathway that their identifiers have in BiGG, VMH, KEGG or MetaCyc, so a group may be only a fragment of its pathway.

reaction | equation | compartment | EC | gene rule | PMID
D-serine dehydrogenase | NADP+ + D-Serine ⇌ 2-Aminomalonate semialdehyde + H+ + NADPH | cytosol | - | NP_bin_49_GM000387 | -
L-serine dehydrogenase | NADP+ + L-Serine ⇌ 2-Aminomalonate semialdehyde + H+ + NADPH | cytosol | 1.1.1.276 | NP_bin_49_GM000387 | -
Glycine hydroxymethyltransferase, reversible | L-Serine + 5,6,7,8-Tetrahydrofolate ⇌ Glycine + H2O + 5,10-Methylenetetrahydrofolate | cytosol | 2.1.2.1 | NP_bin_49_GM000566 | -
Glycine C-acetyltransferase | Acetyl-CoA + Glycine ⇌ L-2-Amino-3-oxobutanoate + CoA | cytosol | 2.3.1.29, 2.3.1.37 | - | -
Phosphoglycerate dehydrogenase | 3-Phospho-D-glycerate + NAD+ → 3-Phosphohydroxypyruvate + H+ + NADH | cytosol | 1.1.1.95 | NP_bin_49_GM000198 or NP_bin_49_GM001141 | -
Phosphoserine transaminase | 3-Phosphohydroxypyruvate + L-Glutamate → 2-Oxoglutarate + O-Phospho-L-serine | cytosol | 2.6.1.52 | NP_bin_49_GM000197 | -
Homoserine dehydrogenase  NADH   irreversible | L-Aspartate 4-semialdehyde + H+ + NADH ⇌ L-Homoserine + NAD+ | cytosol | 1.1.1.3 | - | -

Genes: NP_bin_49_GM000387, NP_bin_49_GM000566, NP_bin_49_GM000198, NP_bin_49_GM001141, NP_bin_49_GM000197